One subsystem of Path2Models BMID000000140600, a genome-scale metabolic model of Hydrogenobaculum sp. (strain Y04AAS1): 19 reactions and 30 genes.
The model assigns no subsystems; reactions are grouped by the KEGG pathway of their KEGG reaction, so a group may be only a fragment of its pathway. Arrows are two-way because the pipeline did not curate directions.

- ATP + L-aspartate(1-) <=> 4-phosphonato-L-aspartic acid(2-) + ADP in the intracellular. ATP:L-aspartate 4-phosphotransferase (EC 2.7.2.4), encoded by HY04AAS1_0787 or MetaCyc_GH30_814_MONOMER.
- H(+) + 4-phosphonato-L-aspartic acid(2-) + NADPH <=> L-aspartate 4-semialdehyde + NADP(+) + phosphate in the intracellular. L-Aspartate-4-semialdehyde:NADP+ oxidoreductase (phosphorylating) (EC 1.2.1.11), encoded by HY04AAS1_0410 or MetaCyc_GH30_426_MONOMER.
- H(+) + NADH(2-) + L-aspartate 4-semialdehyde <=> L-homoserine zwitterion + NAD(+) in the intracellular. L-Homoserine:NAD+ oxidoreductase (EC 1.1.1.3), encoded by HY04AAS1_1413.
- H(+) + O-phosphonato-L-homoserine(2-) + ADP <=> ATP + L-homoserine zwitterion in the intracellular. ATP:L-homoserine O-phosphotransferase (EC 2.7.1.39), encoded by HY04AAS1_0596 or MetaCyc_GH30_614_MONOMER.
- H(+) + L-aspartate 4-semialdehyde + NADPH <=> L-homoserine zwitterion + NADP(+) in the intracellular. L-homoserine:NADP+ oxidoreductase (EC 1.1.1.3), encoded by HY04AAS1_1413 or MetaCyc_GH30_1460_MONOMER.
- H(+) + NADH(2-) + 3-phospho-hydroxypyruvate <=> 3-phospho-D-glycerate + NAD(+) in the intracellular. 3-Phospho-D-glycerate:NAD+ 2-oxidoreductase (EC 1.1.1.95), encoded by HY04AAS1_0786 or MetaCyc_GH30_813_MONOMER.
- 3-phospho-D-glycerate <=> 2-phospho-D-glycerate in the intracellular. 2-Phospho-D-glycerate 2,3-phosphomutase (EC 5.4.2.1, 5.4.2.4), encoded by HY04AAS1_0968 or HY04AAS1_1523 or HY04AAS1_1617 or MetaCyc_GH30_1002_MONOMER or MetaCyc_GH30_1671_MONOMER or MetaCyc_GH30_1576_MONOMER.
- H(+) + NADH(2-) + lipoylprotein <=> dihydrolipoylprotein + NAD(+) in the intracellular. dihydrolipoylprotein:NAD+ oxidoreductase (EC 1.8.1.4), encoded by HY04AAS1_0328 or HY04AAS1_1240.
- NH4(+) + dihydrolipoylprotein + (6R)-5,10-methylenetetrahydrofolate <=> (6S)-5,6,7,8-tetrahydrofolate + S(8)-aminomethyldihydrolipoylprotein in the intracellular. S-aminomethyldihydrolipoylprotein:(6S)-tetrahydrofolate aminomethyltransferase (ammonia-forming) (EC 2.1.2.10), encoded by HY04AAS1_0499.
- (6R)-5,10-methylenetetrahydrofolate + H2O + glycine <=> L-serine + (6S)-5,6,7,8-tetrahydrofolate in the intracellular. 5,10-Methylenetetrahydrofolate:glycine hydroxymethyltransferase (EC 2.1.2.1), encoded by HY04AAS1_0499 or MetaCyc_GH30_516_MONOMER.
- H2O + D-glyceraldehyde 3-phosphate + L-tryptophan zwitterion <=> L-serine + (1S,2R)-1-C-(indol-3-yl)glycerol 3-phosphate(2-) in the intracellular. L-serine hydro-lyase [adding 1-C-(indol-3-yl)glycerol 3-phosphate; L-tryptophan and glyceraldehyde-3-phosphate-forming] (EC 4.2.1.20), encoded by HY04AAS1_0113 or HY04AAS1_1249 or MetaCyc_GH30_120_MONOMER or MetaCyc_GH30_1288_MONOMER.
- L-serine + glyoxylate <=> glycine + 3-hydroxypyruvate in the intracellular. L-Serine:glyoxylate aminotransferase (EC 2.6.1.45), encoded by HY04AAS1_0499.
- H2O + L-cystathionine dizwitterion <=> homocysteine zwitterion + L-serine in the intracellular. L-serine hydro-lyase (adding homocysteine; L-cystathionine-forming) (EC 4.2.1.22), encoded by MetaCyc_GH30_243_MONOMER.
- homocysteine zwitterion + betaine <=> N,N-dimethylglycine zwitterion + L-methionine zwitterion in the intracellular. Trimethylaminoacetate:L-homosysteine S-methyltransferase (EC 2.1.1.5), encoded by HY04AAS1_1502.
- H2O + O-phospho-L-serine <=> L-serine + phosphate in the intracellular. O-phospho-L-serine phosphohydrolase (EC 3.1.3.2, 3.1.3.26, 3.1.3.3, 3.1.3.8), no gene assigned.
- O-phosphonato-L-homoserine(2-) + H2O <=> L-threonine zwitterion + phosphate in the intracellular. O-phospho-L-homoserine phosphate-lyase (adding water;L-threonine-forming) (EC 4.2.3.1, 4.2.99.2), encoded by HY04AAS1_0324 or HY04AAS1_0626 or MetaCyc_GH30_340_MONOMER or MetaCyc_GH30_646_MONOMER.
- NH4(+) + 2-oxobutanoate <=> L-threonine zwitterion in the intracellular. L-threonine ammonia-lyase (2-oxobutanoate-forming) (EC 4.3.1.19), no gene assigned.
- H2O + L-cystathionine dizwitterion <=> NH4(+) + 2-oxobutanoate + L-cysteine zwitterion in the intracellular. L-cystathionine cysteine-lyase (deaminating; 2-oxobutanoate-forming) (EC 4.4.1.1), encoded by MetaCyc_GH30_243_MONOMER.
- 2-oxoglutarate + O-phospho-L-serine <=> 3-phospho-hydroxypyruvate + L-glutamate in the intracellular. 3-Phosphoserine:2-oxoglutarate aminotransferase (EC 2.6.1.52), no gene assigned.

Genes: HY04AAS1_0968, HY04AAS1_1523, HY04AAS1_1617, MetaCyc_GH30_1002_MONOMER, MetaCyc_GH30_1671_MONOMER, MetaCyc_GH30_1576_MONOMER, HY04AAS1_0786, MetaCyc_GH30_813_MONOMER, HY04AAS1_0787, MetaCyc_GH30_814_MONOMER, HY04AAS1_0499, MetaCyc_GH30_516_MONOMER, HY04AAS1_0324, HY04AAS1_0626, MetaCyc_GH30_340_MONOMER, MetaCyc_GH30_646_MONOMER, HY04AAS1_0410, MetaCyc_GH30_426_MONOMER, HY04AAS1_0596, MetaCyc_GH30_614_MONOMER, HY04AAS1_1413, MetaCyc_GH30_1460_MONOMER, HY04AAS1_0328, HY04AAS1_1240, HY04AAS1_0113, HY04AAS1_1249, MetaCyc_GH30_120_MONOMER, MetaCyc_GH30_1288_MONOMER, HY04AAS1_1502, MetaCyc_GH30_243_MONOMER

Subsystem: Glycine, serine and threonine metabolism